One subsystem of Lu2021-Genome scale metabolic models for yeast species of clade Pichiaceae (rpazuki/Organisms-Of-Interest), a genome-scale metabolic model of an organism or community that the file does not name: 18 reactions and 34 genes.

- ADP + GTP + H+ => P1-(5'-adenosyl),P4-(5'-guanosyl) tetraphosphate + phosphate in the cytoplasm. ATP adenylyltransferase (EC 2.7.7.5, 2.7.7.53), encoded by YDR530C [Komagataella_pastoris@Seq_2378].
- GDP + GTP + H+ => P(1),P(4)-bis(5'-guanosyl) tetraphosphate + phosphate in the cytoplasm. ATP adenylyltransferase (EC 2.7.7.5, 2.7.7.53), encoded by YDR530C [Komagataella_pastoris@Seq_2378].
- methanethiol + O-acetyl-L-homoserine => acetate + H+ + L-methionine in the cytoplasm. O-acetylhomoserine (thiol)-lyase (EC 2.5.1.47, 2.5.1.49), encoded by YLR303W [Komagataella_pastoris@Seq_2389]. PMID 15042590.
- ATP + H+ + sulphate => 5'-adenylyl sulfate + diphosphate in the cytoplasm. sulfate adenylyltransferase (EC 2.7.7.4), encoded by YJR010W [Komagataella_pastoris@Seq_274]. PMID 197388.
- 5'-adenylyl sulfate + ATP => 3'-phospho-5'-adenylyl sulfate + ADP + H+ in the cytoplasm. adenylyl-sulfate kinase (EC 2.7.1.25), encoded by YKL001C [Komagataella_pastoris@Seq_1702]. PMID 1654509.
- 3'-phospho-5'-adenylyl sulfate + TRX1 => adenosine 3',5'-bismonophosphate + 2 H+ + sulphite + TRX1 disulphide in the cytoplasm. phosphoadenylyl-sulfate reductase (thioredoxin) (EC 1.8.4.8), encoded by YGR209C [Komagataella_pastoris@Seq_2324] and YPR167C [Komagataella_pastoris@Seq_3302]. PMID 2203779.
- adenosine 3',5'-bismonophosphate + H2O => AMP + phosphate in the cytoplasm. 3',5'-bisphosphate nucleotidase (EC 3.1.3.7), encoded by YOL064C [Komagataella_pastoris@Seq_2191]. PMID 7809627.
- 5 H+ + 3 NADPH + sulphite => 3 H2O + hydrogen sulfide + 3 NADP(+) in the cytoplasm. sulfite reductase (NADPH2) (EC 1.8.1.2), encoded by YFR030W [Komagataella_pastoris@Seq_3352] and YJR137C [Komagataella_pastoris@Seq_3666].
- hydrogen sulfide + O-acetyl-L-serine => acetate + H+ + L-cysteine in the cytoplasm. cysteine synthase (EC 2.5.1.47, 2.5.1.49), encoded by YLR303W [Komagataella_pastoris@Seq_2389]. PMID 21623372, 7765825.
- L-cysteine + O-acetyl-L-homoserine => acetate + H+ + L-cystathionine in the cytoplasm. cystathionine gamma-synthase (EC 2.5.1.48), encoded by YML082W [Komagataella_pastoris@Seq_1159]. PMID 10821189.
- hydrogen sulfide + O-acetyl-L-homoserine => acetate + H+ + L-homocysteine in the cytoplasm. O-acetylhomoserine (thiol)-lyase (EC 2.5.1.47, 2.5.1.49), encoded by YLR303W [Komagataella_pastoris@Seq_2389]. PMID 15042590.
- ADP + H+ + sulphate => 5'-adenylyl sulfate + phosphate in the cytoplasm. sulfate adenylyltransferase (ADP) (EC 2.7.7.5, 2.7.7.53), encoded by YDR530C [Komagataella_pastoris@Seq_2378]. PMID 2556364.
- (R)-lactate [cytoplasm] + 2 ferricytochrome c [mitochondrion] => 2 ferrocytochrome c [mitochondrion] + pyruvate [cytoplasm]. (R)-lactate:ferricytochrome-c 2-oxidoreductase (EC 1.1.2.4, 1.1.99.-), encoded by (YDL174C [Komagataella_pastoris@Seq_433] and YEL039C [Komagataella_pastoris@Seq_1093]) or (YEL039C [Komagataella_pastoris@Seq_1093] and YDL178W [Komagataella_pastoris@Seq_812]).
- 2 ferrocytochrome c + hydrogen peroxide => 2 ferricytochrome c + 2 H2O in the mitochondrion. ferrocytochrome-c:hydrogen-peroxide oxidoreductase (EC 1.11.1.5), encoded by YEL039C [Komagataella_pastoris@Seq_1093] and YKR066C [Komagataella_pastoris@Seq_4184].
- (R)-lactate + 2 ferricytochrome c => 2 ferrocytochrome c + pyruvate in the mitochondrion. (R)-lactate:ferricytochrome-c 2-oxidoreductase (EC 1.1.2.4, 1.1.99.-), encoded by YDL178W [Komagataella_pastoris@Seq_812] and YEL039C [Komagataella_pastoris@Seq_1093].
- ferrocytochrome c [mitochondrion] + 1.266 H+ [mitochondrion] + 0.25 oxygen [mitochondrion] => ferricytochrome c [mitochondrion] + 0.633 H+ [cytoplasm] + 0.5 H2O [mitochondrion]. ferrocytochrome-c:oxygen oxidoreductase (EC 1.9.3.1), encoded by (YDL067C [Komagataella_pastoris@Seq_3238] and YEL039C [Komagataella_pastoris@Seq_1093] and YGL191W [Komagataella_pastoris@Seq_4700] and YHR051W [Komagataella_pastoris@Seq_4595] and YLR395C [Komagataella_pastoris@Seq_4298] and YMR256C [Komagataella_pastoris@Seq_3087] and YNL052W [Komagataella_pastoris@Seq_1068]) or (YDL067C [Komagataella_pastoris@Seq_3238] and YDR231C [Komagataella_pastoris@Seq_48] and YGR062C [Komagataella_pastoris@Seq_605] and YHR116W [Komagataella_pastoris@Seq_2467] and YLL018C-A [Komagataella_pastoris@Seq_4327] and YPL132W [Komagataella_pastoris@Seq_4748]). PMID 21964735.
- (S)-lactate [cytoplasm] + 2 ferricytochrome c [mitochondrion] => 2 ferrocytochrome c [mitochondrion] + pyruvate [cytoplasm]. (S)-lactate:ferricytochrome-c 2-oxidoreductase (EC 1.1.2.3), encoded by YEL039C [Komagataella_pastoris@Seq_1093] and YML054C [Komagataella_pastoris@Seq_2249].
- 2 ferricytochrome c [mitochondrion] + 1.266 H+ [mitochondrion] + ubiquinol-6 [mitochondrion] => 2 ferrocytochrome c [mitochondrion] + 2.532 H+ [cytoplasm] + ubiquinone-6 [mitochondrion]. ubiquinol:ferricytochrome c reductase (EC 1.10.2.2), encoded by YBL045C [Komagataella_pastoris@Seq_1892] and YDR529C [Komagataella_pastoris@Seq_3926] and YEL039C [Komagataella_pastoris@Seq_1093] and YFR033C [Komagataella_pastoris@Seq_2978] and YGR183C [Komagataella_pastoris@Seq_3613] and YHR001W-A [Komagataella_pastoris@Seq_216] and YJL166W [Komagataella_pastoris@Seq_2843] and YOR065W [Komagataella_pastoris@Seq_997] and YPR191W [Komagataella_pastoris@Seq_2230].

Subsystem: Sulfur metabolism